Metabolism of xenobiotics by cytochrome P450 in Listeria monocytogenes serotype 4b str. F2365
Subsystem of 265669.9 (emmamglass/PATHGENN), a genome-scale metabolic model of Listeria monocytogenes serotype 4b str. F2365. It holds 21 reactions and 4 genes.
The model file names no subsystems; reactions are grouped by the subsystem or pathway that their identifiers have in BiGG, VMH, KEGG or MetaCyc, so a group may be only a fragment of its pathway.
Gene identifiers with a prefix, such as reh:H16_B1699, appear to be sequence matches in KEGG and can belong to other species.

reaction | equation | compartment | EC | gene rule | PMID
rxn32682_c: Trichloroethanol:NAD+ oxidoreductase | Chloral hydrate + NADH + H+ <=> Trichloroethanol + H2O + NAD | cytosol | 1.1.1.1 | reh:H16_B1699 or btw:BF38_4662 | -
rxn32876_c: 1,2-Dihydronaphthalene-1,2-diol dehydrogenase | 1,2-Dihydronaphthalene-1,2-diol + NADP => 1,2-Naphthalenediol + NADPH + H+ | cytosol | 1.3.1.20 | ppeo:ABE82_04575 | -
rxn16246_c: glutathione-S-transferase | 2,3-Epoxyaflatoxin B1 + GSH <=> Aflatoxin B1exo-8,9-epoxide-GSH | cytosol | 2.5.1.18 | sar:SAR0971 | -
rxn04895_c: 1,1-Dichloroethylene-Epoxide:Glutathione S-(Chloroepoxyethyl)Transferase [2-(S-Glutathionyl)Acetyl-Chloride-Forming] | 2,2-Dichlorooxirane + GSH <=> 2-(S-Glutathionyl)acetyl chloride + Cl- + H+ | cytosol | 2.5.1.18 | sar:SAR0971 | -
rxn04903_c: Trichloroethene:Glutathione S-(1,2-Dichlorovinyl)Transferase | TCE + GSH <=> DCVG + H+ + Cl- | cytosol | 2.5.1.18 | sar:SAR0971 | -
rxn07181_c: 2-(S-Glutathionyl)Acetyl-Chloride:Glutathione 2-(S-Glutathionyl)Acetyltransferase | GSH + 2-(S-Glutathionyl)acetyl chloride <=> 2-(S-Glutathionyl)acetyl glutathione + H+ + Cl- | cytosol | 2.5.1.18 | sar:SAR0971 | -
rxn04896_c: Chloroacetyl-Chloride:Glutathione S-Chloroacetyltransferase | Chloroacetyl chloride + GSH <=> S-(2-Chloroacetyl)glutathione + H+ + Cl- | cytosol | 2.5.1.18 | sar:SAR0971 | -
rxn04832_c: 1-Nitro-5-Hydroxy-6-Glutathionyl-5,6-Dihydronaphthalene Glutathione-Lyase (Epoxide-Forming) | 1-Nitronaphthalene-5,6-oxide + GSH <=> 1-Nitro-5-hydroxy-6-glutathionyl-5,6-dihydronaphthalene | cytosol | 2.5.1.18 | sar:SAR0971 | -
rxn04830_c: 1-Nitro-7-Hydroxy-8-Glutathionyl-7,8-Dihydronaphthalene Glutathione-Lyase (Epoxide-Forming) | 1-Nitronaphthalene-7,8-oxide + GSH <=> 1-Nitro-7-hydroxy-8-glutathionyl-7,8-dihydronaphthalene | cytosol | 2.5.1.18 | sar:SAR0971 | -
rxn04873_c: 2,3-Dihydro-2-S-Glutathionyl-3-Hydroxy Bromobenzene Glutathione-Lyase (Epoxide-Forming) | Bromobenzene-2,3-oxide + GSH <=> 2,3-Dihydro-2-S-glutathionyl-3-hydroxy bromobenzene | cytosol | 2.5.1.18 | sar:SAR0971 | -
rxn15652_c: 7,8-dihydro-7-hydroxy-8-S-glutathionyl-benzo[a]pyrene hydrolase | Benzo[a]pyrene-cis-7,8-dihydrodiol + GSH <=> 7,8-Dihydro-7-hydroxy-8-S-glutathionyl-benzo[a]pyrene + H2O | cytosol | 2.5.1.18 | sar:SAR0971 | -
rxn04811_c: (1S)-Hydroxy-(2S)-Glutathionyl-1,2-Dihydronaphthalene Glutathione-Lyase (Epoxide-Forming) | (1S,2R)-Naphthalene epoxide + GSH <=> (1S)-Hydroxy-(2S)-glutathionyl-1,2-dihydronaphthalene | cytosol | 2.5.1.18 | sar:SAR0971 | -
rxn04894_c: S-(2,2-Dichloro-1-Hydroxy)Ethyl-Glutathione 2,2-Dichloroacetaldehyde-Lyase (Glutathione-Forming) | 2,2-Dichloroacetaldehyde + GSH <=> S-(2,2-Dichloro-1-hydroxy)ethyl glutathione | cytosol | 2.5.1.18 | sar:SAR0971 | -
rxn04886_c: 4,5-Dihydro-4-Hydroxy-5-S-Glutathionyl-Benzo[A]Pyrene Glutathione-Lyase (Epoxide-Forming) | Benzo[a]pyrene-4,5-oxide + GSH <=> 4,5-Dihydro-4-hydroxy-5-S-glutathionyl-benzo[a]pyrene | cytosol | 2.5.1.18 | sar:SAR0971 | -
rxn31883_c: 2-Bromoacetaldehyde:Glutathione S-(Formylmethyl)Transferase | 2-Bromoacetaldehyde + GSH <=> HBr + S-(Formylmethyl)glutathione + H+ | cytosol | 2.5.1.18 | sar:SAR0971 | -
rxn32152_c: 1,2-Dibromoethane:Glutathione Ethylenetransferase | 1,2-Dibromoethane + GSH <=> Glutathione episulfonium ion + H+ + 2 HBr | cytosol | 2.5.1.18 | sar:SAR0971 | -
rxn04810_c: (1R)-Glutathionyl-(2R)-Hydroxy-1,2-Dihydronaphthalene Glutathione-Lyase (Epoxide-Forming) | GSH + (1S,2R)-Naphthalene epoxide <=> (1R)-Glutathionyl-(2R)-hydroxy-1,2-dihydronaphthalene | cytosol | 2.5.1.18 | sar:SAR0971 | -
rxn04872_c: 3,4-Dihydro-3-Hydroxy-4-S-Glutathionyl Bromobenzene Glutathione-Lyase (Epoxide-Forming) | Bromobenzene-3,4-oxide + GSH <=> 3,4-Dihydro-3-hydroxy-4-S-glutathionyl bromobenzene | cytosol | 2.5.1.18 | sar:SAR0971 | -
rxn04833_c: 1-Nitro-5-Glutathionyl-6-Hydroxy-5,6-Dihydronaphthalene Glutathione-Lyase (Epoxide-Forming) | GSH + 1-Nitronaphthalene-5,6-oxide <=> 1-Nitro-5-glutathionyl-6-hydroxy-5,6-dihydronaphthalene | cytosol | 2.5.1.18 | sar:SAR0971 | -
rxn04809_c: (1R)-Hydroxy-(2R)-Glutathionyl-1,2-Dihydronaphthalene Glutathione-Lyase (Epoxide-Forming) | (1R,2S)-Naphthalene epoxide + GSH <=> (1R)-Hydroxy-(2R)-glutathionyl-1,2-dihydronaphthalene | cytosol | 2.5.1.18 | sar:SAR0971 | -
rxn04831_c: 1-Nitro-7-Glutathionyl-8-Hydroxy-7,8-Dihydronaphthalene Glutathione-Lyase (Epoxide-Forming) | GSH + 1-Nitronaphthalene-7,8-oxide <=> 1-Nitro-7-glutathionyl-8-hydroxy-7,8-dihydronaphthalene | cytosol | 2.5.1.18 | sar:SAR0971 | -